One subsystem of Lactobacillus aviarius strain UMNLAv10 (Tjmoutinho/Lactobacillus), a genome-scale metabolic model of Ligilactobacillus aviarius: 13 reactions and 17 genes.
The model file names no subsystems; reactions are grouped by the subsystem or pathway that their identifiers have in BiGG, VMH, KEGG or MetaCyc, so a group may be only a fragment of its pathway.

1. CDP-3,6-dideoxy-D-glucose 2-epimerase, EC 5.1.3.10
   CDPparatose ⇌ CDPtyvelose  (cytosol)
   Genes: 1606__SBML_DOT:SBML_DOT__peg_._505

2. N-Acetyl-D-glucosamine-6-phosphate amidohydrolase, EC 3.5.1.25
   H2O + N-Acetyl-D-glucosamine 6-phosphate ⇌ Acetate + D-Glucosamine phosphate  (cytosol)
   Genes: 1606__SBML_DOT:SBML_DOT__peg_._207

3. D-glucosamine-6-phosphate aminohydrolase (ketol isomerizing), EC 3.5.99.6
   H2O + D-Glucosamine phosphate → NH3 + D-fructose-6-phosphate  (cytosol)
   Genes: 1606__SBML_DOT:SBML_DOT__peg_._454

4. D-Glucosamine 1-phosphate 1,6-phosphomutase, EC 5.4.2.10
   D-Glucosamine1-phosphate ⇌ D-Glucosamine phosphate  (cytosol)
   Genes: 1606__SBML_DOT:SBML_DOT__peg_._1490 or 1606__SBML_DOT:SBML_DOT__peg_._154

5. UTP:alpha-D-xylose-1-phosphate uridylyltransferase, EC 2.7.7.11
   UTP + alpha-D-Xylose 1-phosphate ⇌ PPi + H+ + UDP-xylose  (cytosol)
   Genes: 1606__SBML_DOT:SBML_DOT__peg_._365 or 1606__SBML_DOT:SBML_DOT__peg_._366

6. UDP-N-acetylmuramate:NADP+ oxidoreductase, EC 1.1.1.158, 1.3.1.98
   NADP + UDP-MurNAc ⇌ NADPH + H+ + UDP-N-acetylglucosamine enolpyruvate  (cytosol)
   Genes: 1606__SBML_DOT:SBML_DOT__peg_._153

7. Phosphoenolpyruvate:UDP-N-acetyl-D-glucosamine 1-carboxyvinyl-transferase, EC 2.5.1.7
   UDP-N-acetylglucosamine + Phosphoenolpyruvate ⇌ Phosphate + UDP-N-acetylglucosamine enolpyruvate  (cytosol)
   Genes: 1606__SBML_DOT:SBML_DOT__peg_._185 or 1606__SBML_DOT:SBML_DOT__peg_._266

8. Acetyl-CoA:D-glucosamine-1-phosphate N-acetyltransferase, EC 2.3.1.157
   Acetyl-CoA + D-Glucosamine1-phosphate → CoA + H+ + N-Acetyl-D-glucosamine1-phosphate  (cytosol)
   Genes: 1606__SBML_DOT:SBML_DOT__peg_._274 and 1606__SBML_DOT:SBML_DOT__peg_._274

9. UTP:N-acetyl-alpha-D-glucosamine-1-phosphate uridylyltransferase, EC 2.7.7.23
   UTP + N-Acetyl-D-glucosamine1-phosphate ⇌ PPi + UDP-N-acetylglucosamine  (cytosol)
   Genes: 1606__SBML_DOT:SBML_DOT__peg_._274 and 1606__SBML_DOT:SBML_DOT__peg_._274

10. UDP-N-acetyl-D-glucosamine 2-epimerase, EC 3.2.1.183, 5.1.3.14
   H2O + UDP-N-acetylglucosamine → UDP + N-Acetyl-D-mannosamine  (cytosol)
   Genes: 1606__SBML_DOT:SBML_DOT__peg_._505

11. UDP-N-acetyl-D-glucosamine 4-epimerase, EC 5.1.3.2, 5.1.3.7
   UDP-N-acetylglucosamine ⇌ UDP-N-acetyl-D-galactosamine  (cytosol)
   Genes: 1606__SBML_DOT:SBML_DOT__peg_._357 or 1606__SBML_DOT:SBML_DOT__peg_._40 or 1606__SBML_DOT:SBML_DOT__peg_._42 or 1606__SBML_DOT:SBML_DOT__peg_._60 or 1606__SBML_DOT:SBML_DOT__peg_._827

12. UDP-N-acetyl-D-glucosamine 2-epimerase, EC 5.1.3.14
   UDP-N-acetylglucosamine ⇌ UDP-N-acetyl-D-mannosamine  (cytosol)
   Genes: 1606__SBML_DOT:SBML_DOT__peg_._505

13. ATP:D-galacturonate 1-phosphotransferase, EC 2.7.1.44
   ATP + D-Galacturonate ⇌ ADP + H+ + D-Galacturonate 1-phosphate  (cytosol)
   Genes: 1606__SBML_DOT:SBML_DOT__peg_._627

Subsystem: Amino sugar and nucleotide sugar metabolism